ROS detoxification in Helicobacter pylori GAMchJs106B
Subsystem of AGORA2 Helicobacter pylori GAMchJs106B, a genome-scale metabolic model of Helicobacter pylori GAMchJs106B, version 2.01. It holds 3 reactions and 6 genes.
Reactions are grouped by the subsystem they have in other AGORA2 strains.

reaction | equation | compartment | EC | gene rule | PMID
SPODM: Superoxide Dismutase | 2 H+ + 2 superoxide => Hydrogen peroxide + O2 | cytoplasm | 1.15.1.1 | HMPREF1431_RS04830 | -
THIORDXi: hydrogen peroxide reductase (thioredoxin) | Hydrogen peroxide + Reduced thioredoxin => 2 H2O + Oxidized thioredoxin | cytoplasm | 1.11.1.7 | HMPREF1431_RS07270 or HMPREF1431_RS06570 | -
r0010: Hydrogen-Peroxide:Hydrogen-Peroxide Oxidoreductase Ec:1.11.1.6 | 2 Hydrogen peroxide => 2 H2O + O2 | cytoplasm | 1.11.1.6 | HMPREF1431_RS07025 or WP_001924769.1 or HMPREF1431_RS02625 or HMPREF1431_RS02625 or HMPREF1431_RS07025 or WP_001924769.1 | -